De Novo Triacylglycerol Biosynthesis TG(18:3(9Z,12Z,15Z)/18:4(6Z,9Z,12Z,15Z)/22:5(4Z,7Z,10Z,13Z,16Z)) (SMP0067105, PW068115)

Organism: Mus musculus
Category: Metabolite Pathway / Metabolic

Description
A triglyceride (TG, triacylglycerol, TAG, or triacylglyceride) is an ester derived from glycerol and three fatty acids. Triglycerides are the main constituents of body fat in humans and other animals, as well as vegetable fat. They are also present in the blood to enable the bidirectional transference of adipose fat and blood glucose from the liver, and are a major component of human skin oils (Wikipedia). De novo biosynthesis of triglycerides is also known as the phosphatidic acid pathway, and it is mainly associated with the liver and adipose tissue. All membrane-localized enzymes are coloured dark green in the image. First, dihydroxyacetone phosphate (or glycerone phosphate) from glycolysis is used by the cytosolic enzyme glycerol-3-phosphate dehydrogenase [NAD(+)] to synthesize sn-glycerol 3-phosphate. Second, the mitochondrial outer membrane enzyme glycerol-3-phosphate acyltransferase esterifies an acyl-group to the sn-1 position of sn-glycerol 3-phosphate to form 1-acyl-sn-glycerol 3-phosphate (lysophosphatidic acid or LPA). The next three steps are localized to the endoplasmic reticulum membrane. The enzyme 1-acyl-sn-glycerol-3-phosphate acyltransferase converts LPA into phosphatidic acid (1,2-diacyl-sn-glycerol 3-phosphate) by esterifying an acyl-group to the sn-2 position of the glycerol backbone. Next, magnesium-dependent phosphatidate phosphatase catalyzes the conversion of phosphatidic acid into diacylglycerol. Last, the enzyme diacylglycerol O-acyltransferase synthesizes triacylglycerol from diacylglycerol and a fatty acyl-CoA.

Reactions
1. NADH + Dihydroxyacetone phosphate + Hydrogen Ion => NAD + Glycerol 3-phosphate; catalyst: Glycerol-3-phosphate dehydrogenase [NAD(+)], cytoplasmic (Gpd1)
2. alpha-Linolenoyl-CoA + Glycerol 3-phosphate => Coenzyme A + LPA(18:3(9Z,12Z,15Z)/0:0); catalyst: Glycerol-3-phosphate acyltransferase 1, mitochondrial (Gpam)
3. Transport: LPA(18:3(9Z,12Z,15Z)/0:0) [Mitochondrial Outer Membrane] => LPA(18:3(9Z,12Z,15Z)/0:0) [Endoplasmic Reticulum Membrane]
4. LPA(18:3(9Z,12Z,15Z)/0:0) + Stearidonoyl-CoA => Coenzyme A + PA(18:3(9Z,12Z,15Z)/18:4(6Z,9Z,12Z,15Z)); catalyst: 1-acyl-sn-glycerol-3-phosphate acyltransferase beta (Agpat2)
5. Water + PA(18:3(9Z,12Z,15Z)/18:4(6Z,9Z,12Z,15Z)) => DG(18:3(9Z,12Z,15Z)/18:4(6Z,9Z,12Z,15Z)/0:0) + Phosphate; catalyst: Phosphatidate phosphatase LPIN1 (Lpin1)
6. Osbondoyl-CoA + DG(18:3(9Z,12Z,15Z)/18:4(6Z,9Z,12Z,15Z)/0:0) => Coenzyme A + TG(18:3(9Z,12Z,15Z)/18:4(6Z,9Z,12Z,15Z)/22:5(4Z,7Z,10Z,13Z,16Z)); catalyst: Diacylglycerol O-acyltransferase 1 (Dgat1)

Linked pathways
Glycolysis via Dihydroxyacetone phosphate

Proteins
Diacylglycerol O-acyltransferase 1 (Dgat1, Q9Z2A7); Glycerol-3-phosphate acyltransferase 1, mitochondrial (Gpam, Q61586); Phosphatidate phosphatase LPIN1 (Lpin1, Q91ZP3); 1-acyl-sn-glycerol-3-phosphate acyltransferase beta (Agpat2, Q8K3K7); Glycerol-3-phosphate dehydrogenase [NAD(+)], cytoplasmic (Gpd1, P13707)

Metabolites
Coenzyme A; DG(18:3(9Z,12Z,15Z)/18:4(6Z,9Z,12Z,15Z)/0:0); Dihydroxyacetone phosphate; Glycerol 3-phosphate; Hydrogen Ion; LPA(18:3(9Z,12Z,15Z)/0:0); NAD; NADH; Osbondoyl-CoA; PA(18:3(9Z,12Z,15Z)/18:4(6Z,9Z,12Z,15Z)); Phosphate; Stearidonoyl-CoA; TG(18:3(9Z,12Z,15Z)/18:4(6Z,9Z,12Z,15Z)/22:5(4Z,7Z,10Z,13Z,16Z)); Water; alpha-Linolenoyl-CoA

References
PMID 8944226, PMID 3027100, PMID 3755721, PMID 3015943, PMID 11792863, PMID 11138012, PMID 16141072